One subsystem of iMM1415 (pascalaldo/bigg_models_data), a genome-scale metabolic model of Mus musculus: 3 reactions and 3 genes.

1. D-Alanine transport to perixosome
   D-Alanine [cytosol] → D-Alanine [peroxisome]

2. D-Alanine Oxidase (x), EC 1.4.3.19, 1.4.3.3
   O2 + D-Alanine + H2O → Ammonium + Hydrogen peroxide + Pyruvate  (peroxisome)
   Genes: Dao

3. Pyruvate peroxisomal transport via proton symport
   H+ [cytosol] + Pyruvate [cytosol] ⇌ H+ [peroxisome] + Pyruvate [peroxisome]
   Genes: (Slc16a1) or (Slc16a7)

Subsystem: D-alanine metabolism